One subsystem of Path2Models BMID000000142378, a genome-scale metabolic model of Sulfurospirillum barnesii (strain ATCC 700032 / DSM 10660 / SES-3): 2 reactions and 1 gene.
The model assigns no subsystems; reactions are grouped by the KEGG pathway of their KEGG reaction, so a group may be only a fragment of its pathway. Arrows are two-way because the pipeline did not curate directions.

- alpha-linolenate + 1-acylglycerophosphocholine <-> a 1,2-diacyl-sn-glycero-3-phosphocholine + H2O in the intracellular. R07859 (EC 3.1.1.4), encoded by Sulba_2527. KEGG R07859.
- 2-acylglycerophosphocholine + alpha-linolenate <-> a 1,2-diacyl-sn-glycero-3-phosphocholine + H2O in the intracellular. R07860 (EC 3.1.1.32), encoded by Sulba_2527. KEGG R07860.

Subsystem: alpha-Linolenic acid metabolism